Methionine Metabolism in Escherichia coli str. K-12 substr. MG1655
Subsystem of EX_acgam_e13.33-EX_phe__L_e15.0Context_Model (extrevaro/e-merlin), a genome-scale metabolic model of Escherichia coli str. K-12 substr. MG1655. It holds 6 reactions and 5 genes.
The model file names no subsystems; reactions are grouped by the subsystem or pathway that their identifiers have in BiGG, VMH, KEGG or MetaCyc, so a group may be only a fragment of its pathway.

1. S-adenosylhomocysteine nucleosidase, EC 3.2.2.9
   S-Adenosyl-L-homocysteine + H2O => Adenine + S-Ribosyl-L-homocysteine  (cytosol)
   Genes: mtn [b0159]

2. S-ribosylhomocysteine cleavage enzyme, EC 4.4.1.21
   S-Ribosyl-L-homocysteine => 4,5-dihydroxy-2,3-pentanedione + L-Homocysteine  (cytosol)
   Genes: luxS [b2687]

3. 4,5-dihydroxy-2,3-pentanedione cyclization (spontaneous)
   4,5-dihydroxy-2,3-pentanedione => (2R,4S)-2-methyl-2,4-dihydroxydihydrofuran-3-one  (cytosol)
   Genes: none (spontaneous)

4. (2R,4S)-2-methyl-2,3,3,4-tetrahydroxytetrahydrofuran synthesis (spontaneous)
   H2O + (2R,4S)-2-methyl-2,4-dihydroxydihydrofuran-3-one => (2R,4S)-2-methyl-2,3,3,4-tetrahydroxytetrahydrofuran  (cytosol)
   Genes: none (spontaneous)

5. Methionine synthase, EC 2.1.1.13
   5-Methyltetrahydrofolate + L-Homocysteine => H+ + L-Methionine + 5,6,7,8-Tetrahydrofolate  (cytosol)
   Genes: metE [b3829] or metH [b4019]

6. Methionine adenosyltransferase, EC 2.5.1.6
   ATP C10H12N5O13P3 + H2O + L-Methionine => S-Adenosyl-L-methionine + Phosphate + Diphosphate  (cytosol)
   Genes: metK [b2942]